blankName (saracardoso/Metabolic_Models): Chondroitin / heparan sulfate biosynthesis
Organism: Homo sapiens
45 reactions and 44 genes.

1. MAR07200, EC 2.4.2.26
   [protein]-L-serine + UDP-xylose → H+ + UDP + Xyl-L-Ser-[protein]  (endoplasmic reticulum)
   Genes: XYLT2 or XYLT1
   KEGG R05925; MetaNetX MNXR105263, MNXR109949

2. MAR07202, EC 2.4.1.133
   UDP-galactose + Xyl-L-Ser-[protein] → Gal-Xyl-L-Ser-[protein] + H+ + UDP  (Golgi apparatus)
   Genes: B4GALT7
   KEGG R05926; MetaNetX MNXR100017, MNXR109950

3. MAR07203, EC 2.4.1.134
   Gal-Xyl-L-Ser-[protein] + UDP-galactose → Gal2-Xyl-L-Ser-[protein] + H+ + UDP  (Golgi apparatus)
   Genes: B3GALT6
   KEGG R05927; MetaNetX MNXR100016

4. MAR07205, EC 2.4.1.135
   Gal2-Xyl-L-Ser-[protein] + UDP-glucuronate → 3-beta-D-glucuronosyl-3-beta-D-galactosyl-4-beta-D-galactosyl-O-beta-D-xylosylprotein + H+ + UDP  (Golgi apparatus)
   Genes: B3GAT1 or B3GAT2 or B3GAT3
   KEGG R05928; MetaNetX MNXR100174, MNXR108999

5. MAR07206, EC 2.4.1.174
   3-beta-D-glucuronosyl-3-beta-D-galactosyl-4-beta-D-galactosyl-O-beta-D-xylosylprotein + UDP-N-acetyl-D-galactosamine → chondroitin sulfate precursor (GalNAc-GlcA-(Gal)2-Xyl-L-Ser (protein)) + H+ + UDP  (Golgi apparatus)
   Genes: CSGALNACT1 or CSGALNACT2
   KEGG R05929; MetaNetX MNXR109951, MNXR99995

6. MAR07491, EC 2.8.2.5, 2.8.2.35
   chondroitin sulfate precursor (GalNAc-GlcA-(Gal)2-Xyl-L-Ser (protein)) + 2 PAPS → chondroitin sulfate A (GalNAc4S-GlcA), B (IdoA2S-GalNAc4S), and E (GalNAc4,6diS-GlcA), precursor 1 + 2 H+ + 2 PAP  (Golgi apparatus)
   Genes: CHST12 or CHST14 or CHST11 or CHST13
   MetaNetX MNXR104173

7. MAR07492, EC 2.8.2.17
   chondroitin sulfate A (GalNAc4S-GlcA), B (IdoA2S-GalNAc4S), and E (GalNAc4,6diS-GlcA), precursor 1 + 2 PAPS → chondroitin sulfate E (GalNAc4,6diS-GlcA), precursor 2 + 2 H+ + 2 PAP  (Golgi apparatus)
   Genes: CHST7
   MetaNetX MNXR104197 Closed in the default model.

8. MAR07493, EC 2.4.1.175, 2.4.1.226
   chondroitin sulfate E (GalNAc4,6diS-GlcA), precursor 2 + UDP-glucuronate → chondroitin sulfate E (GalNAc4,6diS-GlcA), precursor 3 + H+ + UDP  (Golgi apparatus)
   Genes: CHPF2 or CHPF or CHSY1 or CHSY3
   MetaNetX MNXR100169 Closed in the default model.

9. MAR07494, EC 2.4.1.226
   chondroitin sulfate E (GalNAc4,6diS-GlcA), precursor 3 + UDP-N-acetylglucosamine → chondroitin sulfate E (GalNAc4,6diS-GlcA), precursor 4 + H+ + UDP  (Golgi apparatus)
   Genes: CHPF or CHSY1 or CSGALNACT1 or CSGALNACT2 or CHSY3
   MetaNetX MNXR100000 Closed in the default model.

10. MAR07551
   chondroitin sulfate E (GalNAc4,6diS-GlcA), precursor 4 + PAPS → chondroitin sulfate E (GalNAc4,6diS-GlcA), precursor 5a + H+ + PAP  (Golgi apparatus)
   Genes: CHST12 or CHST14 or CHST11 or CHST13
   MetaNetX MNXR104175 Closed in the default model.

11. MAR07553, EC 2.8.2.17
   chondroitin sulfate E (GalNAc4,6diS-GlcA), precursor 5a + PAPS → chondroitin sulfate E (GalNAc4,6diS-GlcA) proteoglycan + H+ + PAP  (Golgi apparatus)
   Genes: CHST7
   MetaNetX MNXR104198 Closed in the default model.

12. MAR07552, EC 2.8.2.17, 2.8.2.33
   chondroitin sulfate E (GalNAc4,6diS-GlcA), precursor 4 + PAPS → chondroitin sulfate E (GalNAc4,6diS-GlcA), precursor 5b + H+ + PAP  (Golgi apparatus)
   Genes: CHST3 or CHST7 or CHST15
   MetaNetX MNXR104199 Closed in the default model.

13. MAR07554
   chondroitin sulfate E (GalNAc4,6diS-GlcA), precursor 5b + PAPS → chondroitin sulfate E (GalNAc4,6diS-GlcA) proteoglycan + H+ + PAP  (Golgi apparatus)
   Evidence: PMID 10956661
   MetaNetX MNXR104177 Closed in the default model.

14. MAR07495, EC 2.4.1.175, 2.4.1.226
   chondroitin sulfate A (GalNAc4S-GlcA), B (IdoA2S-GalNAc4S), and E (GalNAc4,6diS-GlcA), precursor 1 + UDP-glucuronate → chondroitin sulfate A (GalNAc4S-GlcA) and B (IdoA2S-GalNAc4S), precursor 2 + H+ + UDP  (Golgi apparatus)
   Genes: CHPF2 or CHPF or CHSY1 or CHSY3
   MetaNetX MNXR100166

15. MAR07496, EC 2.4.1.226
   chondroitin sulfate A (GalNAc4S-GlcA) and B (IdoA2S-GalNAc4S), precursor 2 + UDP-N-acetylglucosamine → chondroitin sulfate A (GalNAc4S-GlcA) and B (IdoA2S-GalNAc4S), precursor 3 + H+ + UDP  (Golgi apparatus)
   Genes: CHPF or CHSY1 or CSGALNACT1 or CSGALNACT2 or CHSY3
   MetaNetX MNXR99997

16. MAR07497
   chondroitin sulfate A (GalNAc4S-GlcA) and B (IdoA2S-GalNAc4S), precursor 3 → chondroitin sulfate B (IdoA2S-GalNAc4S), precursor 4  (Golgi apparatus)
   MetaNetX MNXR100164

17. MAR07509, EC 2.8.2.5, 2.8.2.35
   chondroitin sulfate B (IdoA2S-GalNAc4S), precursor 4 + PAPS → chondroitin sulfate B (IdoA2S-GalNAc4s), precursor 5 + H+ + PAP  (Golgi apparatus)
   Genes: CHST12 or CHST14 or CHST11 or CHST13
   MetaNetX MNXR104178

18. MAR07510, EC 5.1.3.19, 2.8.2.-
   chondroitin sulfate B (IdoA2S-GalNAc4s), precursor 5 + PAPS → chondroitin sulfate B - dermatan sulfate (IdoA2S-GalNAc4S) proteoglycan + H+ + PAP  (Golgi apparatus)
   Genes: DSE or UST
   MetaNetX MNXR104157

19. MAR07498
   chondroitin sulfate A (GalNAc4S-GlcA) and B (IdoA2S-GalNAc4S), precursor 3 + PAPS → chondroitin sulfate A (GalNAc4S-GlcA) proteoglycan + H+ + PAP  (Golgi apparatus)
   Genes: CHST12 or CHST14 or CHST11 or CHST13
   MetaNetX MNXR104174 Closed in the default model.

20. MAR07519, EC 2.8.2.17, 2.8.2.33
   chondroitin sulfate precursor (GalNAc-GlcA-(Gal)2-Xyl-L-Ser (protein)) + 2 PAPS → chondroitin sulfate C (GalNAc6S-GlcA) and D (GlcNAc6S-GlcA2S), precursor 1 + 2 H+ + 2 PAP  (Golgi apparatus)
   Genes: CHST3 or CHST7 or CHST15
   MetaNetX MNXR104193

21. MAR07490
   chondroitin sulfate C (GalNAc6S-GlcA) and D (GlcNAc6S-GlcA2S), precursor 1 + 2 PAPS → chondroitin sulfate E (GalNAc4,6diS-GlcA), precursor 2 + 2 H+ + 2 PAP  (Golgi apparatus)
   MetaNetX MNXR104176 Closed in the default model.

22. MAR07520, EC 2.4.1.175, 2.4.1.226
   chondroitin sulfate C (GalNAc6S-GlcA) and D (GlcNAc6S-GlcA2S), precursor 1 + UDP-glucuronate → chondroitin sulfate C (GalNAc6S-GlcA), precursor 2 + H+ + UDP  (Golgi apparatus)
   Genes: CHPF2 or CHPF or CHSY1 or CHSY3
   MetaNetX MNXR100167 Closed in the default model.

23. MAR07521, EC 2.4.1.226
   chondroitin sulfate C (GalNAc6S-GlcA), precursor 2 + UDP-N-acetylglucosamine → chondroitin sulfate C (GalNAc6S-GlcA), precursor 3 + H+ + UDP  (Golgi apparatus)
   Genes: CHPF or CHSY1 or CSGALNACT1 or CSGALNACT2 or CHSY3
   MetaNetX MNXR99998 Closed in the default model.

24. MAR07522, EC 2.8.2.17, 2.8.2.33
   chondroitin sulfate C (GalNAc6S-GlcA), precursor 3 + PAPS → chondroitin sulfate C (GalNAc6S-GlcA) proteoglycan + H+ + PAP  (Golgi apparatus)
   Genes: CHST3 or CHST7 or CHST15
   MetaNetX MNXR104195 Closed in the default model.

25. MAR07534, EC 2.8.2.-
   chondroitin sulfate C (GalNAc6S-GlcA) and D (GlcNAc6S-GlcA2S), precursor 1 + PAPS → chondroitin sulfate D (GlcNAc6S-GlcA2S) precursor 2 + H+ + PAP  (Golgi apparatus)
   Genes: UST
   MetaNetX MNXR104155

26. MAR07535, EC 2.4.1.175, 2.4.1.226
   chondroitin sulfate D (GlcNAc6S-GlcA2S) precursor 2 + UDP-glucuronate → chondroitin sulfate D (GlcNAc6S-GlcA2S), precursor 3 + H+ + UDP  (Golgi apparatus)
   Genes: CHPF2 or CHPF or CHSY1 or CHSY3
   MetaNetX MNXR100168

27. MAR07536, EC 2.4.1.226
   chondroitin sulfate D (GlcNAc6S-GlcA2S), precursor 3 + UDP-N-acetylglucosamine → chondroitin sulfate D (GlcNAc6S-GlcA2S), precursor 4 + H+ + UDP  (Golgi apparatus)
   Genes: CHPF or CHSY1 or CSGALNACT1 or CSGALNACT2 or CHSY3
   MetaNetX MNXR99999

28. MAR07537, EC 2.8.2.17, 2.8.2.33
   chondroitin sulfate D (GlcNAc6S-GlcA2S), precursor 4 + PAPS → chondroitin sulfate D (GlcNAc6S-GlcA2S), precursor 5 + H+ + PAP  (Golgi apparatus)
   Genes: CHST3 or CHST7 or CHST15
   MetaNetX MNXR104196

29. MAR07538, EC 2.8.2.-
   chondroitin sulfate D (GlcNAc6S-GlcA2S), precursor 5 + PAPS → chondroitin sulfate D (GlcNAc6S-GlcA2S) proteoglycan + H+ + PAP  (Golgi apparatus)
   Genes: UST
   MetaNetX MNXR104156

30. MAR07207, EC 2.4.1.223
   3-beta-D-glucuronosyl-3-beta-D-galactosyl-4-beta-D-galactosyl-O-beta-D-xylosylprotein + UDP-N-acetylglucosamine → H+ + heparan sulfate, precursor 1 + UDP  (Golgi apparatus)
   Genes: EXTL3 or EXTL2
   KEGG R05930; MetaNetX MNXR100200, MNXR109952

31. MAR07208, EC 2.4.1.224, 2.4.1.225
   heparan sulfate, precursor 1 + UDP-glucuronate → H+ + heparan sulfate, precursor 2 + UDP  (Golgi apparatus)
   Genes: EXT2 and EXT1
   MetaNetX MNXR100170

32. MAR07209, EC 2.4.1.223, 2.4.1.224, 2.4.1.225
   heparan sulfate, precursor 2 + UDP-N-acetylglucosamine → H+ + heparan sulfate, precursor 3 + UDP  (Golgi apparatus)
   Genes: (EXT2 and EXT1) or EXTL3 or EXTL1
   MetaNetX MNXR100202

33. MAR07210, EC 2.4.1.224, 2.4.1.225
   heparan sulfate, precursor 3 + UDP-glucuronate → H+ + heparan sulfate, precursor 4 + UDP  (Golgi apparatus)
   Genes: EXT2 and EXT1
   MetaNetX MNXR100171

34. MAR07211, EC 2.4.1.223, 2.4.1.224, 2.4.1.225
   heparan sulfate, precursor 4 + UDP-N-acetylglucosamine → H+ + heparan sulfate, precursor 5 + UDP  (Golgi apparatus)
   Genes: (EXT2 and EXT1) or EXTL3 or EXTL1
   MetaNetX MNXR100203

35. MAR07212, EC 2.4.1.224, 2.4.1.225
   heparan sulfate, precursor 5 + UDP-glucuronate → H+ + heparan sulfate, precursor 6 + UDP  (Golgi apparatus)
   Genes: EXT2 and EXT1
   MetaNetX MNXR100172

36. MAR07213, EC 2.4.1.223, 2.4.1.224, 2.4.1.225
   heparan sulfate, precursor 6 + UDP-N-acetylglucosamine → H+ + heparan sulfate, precursor 7 + UDP  (Golgi apparatus)
   Genes: (EXT2 and EXT1) or EXTL3 or EXTL1
   MetaNetX MNXR100204

37. MAR07214, EC 2.4.1.224, 2.4.1.225
   heparan sulfate, precursor 7 + UDP-glucuronate → H+ + heparan sulfate, precursor 8 + UDP  (Golgi apparatus)
   Genes: EXT2 and EXT1
   MetaNetX MNXR100173

38. MAR07215, EC 2.4.1.223, 2.4.1.224, 2.4.1.225
   heparan sulfate, precursor 8 + UDP-N-acetylglucosamine → H+ + heparan sulfate, precursor 9 + UDP  (Golgi apparatus)
   Genes: (EXT2 and EXT1) or EXTL3 or EXTL1
   MetaNetX MNXR100205

39. MAR07216, EC 2.8.2.8
   4 H2O + heparan sulfate, precursor 9 + 4 PAPS → 4 acetate + 4 H+ + heparan sulfate, precursor 10 + 4 PAP  (Golgi apparatus)
   Genes: NDST1 or NDST4 or NDST3 or NDST2 or ENSG00000272916
   MetaNetX MNXR100194

40. MAR07217, EC 5.1.3.17
   heparan sulfate, precursor 10 → heparan sulfate, precursor 11  (Golgi apparatus)
   Genes: GLCE
   KEGG R04389; MetaNetX MNXR100165, MNXR108860

41. MAR07218, EC 2.8.2.-
   heparan sulfate, precursor 11 + 2 PAPS → 2 H+ + heparan sulfate, precursor 12 + 2 PAP  (Golgi apparatus)
   Genes: HS2ST1
   MetaNetX MNXR104158

42. MAR07219, EC 2.8.2.-
   heparan sulfate, precursor 12 + 3 PAPS → 3 H+ + heparan sulfate, precursor 13 + 3 PAP  (Golgi apparatus)
   Genes: HS6ST1 or HS6ST2 or HS6ST3
   MetaNetX MNXR104200

43. MAR07220, EC 2.8.2.23
   heparan sulfate, precursor 13 + PAPS → H+ + heparan sulfate, precursor 14 + PAP  (Golgi apparatus)
   Genes: HS3ST1 or HS3ST4 or HS3ST5
   MetaNetX MNXR104165

44. MAR07221, EC 2.8.2.23, 2.8.2.29
   heparan sulfate, precursor 14 + PAPS → H+ + heparan sulfate, precursor 15 + PAP  (Golgi apparatus)
   Genes: HS3ST2 or HS3ST4 or HS3ST5
   MetaNetX MNXR104166

45. MAR07222, EC 2.8.2.23, 2.8.2.30
   heparan sulfate, precursor 15 + PAPS → H+ + heparan sulfate proteoglycan + PAP  (Golgi apparatus)
   Genes: HS3ST1 or HS3ST3B1 or HS3ST3A1 or HS3ST6 or HS3ST4 or HS3ST5
   MetaNetX MNXR104167

Genes: XYLT2, XYLT1, B4GALT7, B3GALT6, B3GAT1, B3GAT2, B3GAT3, CSGALNACT1, CSGALNACT2, EXTL3, EXTL2, EXT2, EXT1, EXTL1, NDST1, NDST4, NDST3, NDST2, ENSG00000272916, GLCE, HS2ST1, HS6ST1, HS6ST2, HS6ST3, HS3ST1, HS3ST4, HS3ST5, HS3ST2, HS3ST3B1, HS3ST3A1, HS3ST6, CHST12, CHST14, CHST11, CHST13, CHST7, CHPF2, CHPF, CHSY1, CHSY3, DSE, UST, CHST3, CHST15